A KEGG organism pathway
Organism: Geobacillus genomosp. 3 (Prokaryotes > Bacteria > Bacilli > Geobacillus)
Projected from a reference pathway through KEGG orthologs, so not all of it need apply to this organism.

[Reaction sequence 1]
Step 1: ADP => dADP. dADP + Thioredoxin disulfide + H2O <=> Thioredoxin + ADP (R02017, EC 1.17.4.1). Catalysed by ribonucleoside-diphosphate reductase alpha chain: M493_12550; ribonucleoside-diphosphate reductase beta chain: M493_14320.
Step 2: dADP <=> dATP. ATP + dADP <=> ADP + dATP (R01137, EC 2.7.4.6). Catalysed by nucleoside-diphosphate kinase: M493_11365.
Step 3: New starting compound: GDP => dGDP. dGDP + Thioredoxin disulfide + H2O <=> GDP + Thioredoxin (R02019, EC 1.17.4.1). Catalysed by ribonucleoside-diphosphate reductase alpha chain: M493_12550; ribonucleoside-diphosphate reductase beta chain: M493_14320.
Step 4: dGDP <=> dGTP. ATP + dGDP <=> ADP + dGTP (R01857, EC 2.7.4.6). Catalysed by nucleoside-diphosphate kinase: M493_11365.
Step 5: New starting compound: CDP => dCDP. dCDP + Thioredoxin disulfide + H2O <=> Thioredoxin + CDP (R02024, EC 1.17.4.1). Catalysed by ribonucleoside-diphosphate reductase alpha chain: M493_12550; ribonucleoside-diphosphate reductase beta chain: M493_14320.
Step 6: dCDP <=> dCTP. ATP + dCDP <=> ADP + dCTP (R02326, EC 2.7.4.6). Catalysed by nucleoside-diphosphate kinase: M493_11365.
Step 7: New starting compound: UDP <=> dUDP. dUDP + Thioredoxin disulfide + H2O <=> Thioredoxin + UDP (R02018, EC 1.17.4.1). Catalysed by ribonucleoside-diphosphate reductase alpha chain: M493_12550; ribonucleoside-diphosphate reductase beta chain: M493_14320.
Step 8: dUDP <=> dUTP. ATP + dUDP <=> ADP + dUTP (R02331, EC 2.7.4.6). Catalysed by nucleoside-diphosphate kinase: M493_11365.

[Reaction sequence 2]
Step 1: IMP => Xanthosine 5'-phosphate. IMP + NAD+ + H2O <=> Xanthosine 5'-phosphate + NADH + H+ (R01130, EC 1.1.1.205). Catalysed by IMP dehydrogenase: M493_00275.
Step 2: Xanthosine 5'-phosphate => GMP. ATP + Xanthosine 5'-phosphate + Ammonia <=> AMP + Diphosphate + GMP (R01230, EC 6.3.5.2). Catalysed by GMP synthase (glutamine-hydrolysing): M493_01640. Alternatively: ATP + Xanthosine 5'-phosphate + L-Glutamine + H2O <=> AMP + Diphosphate + GMP + L-Glutamate (R01231, EC 6.3.5.2). Catalysed by GMP synthase (glutamine-hydrolysing): M493_01640.
Step 3: GMP <=> GDP. ATP + GMP <=> ADP + GDP (R00332, EC 2.7.4.8). Catalysed by guanylate kinase: M493_05925.
Step 4: GDP <=> GTP. ATP + GDP <=> ADP + GTP (R00330, EC 2.7.4.6). Catalysed by nucleoside-diphosphate kinase: M493_11365.

[Reaction sequence 3]
Step 1: UMP <=> UDP. ATP + UMP <=> ADP + UDP (R00158, EC 2.7.4.22). Catalysed by uridylate kinase: pyrH (M493_06350).
Step 2: UDP <=> UTP. ATP + UDP <=> ADP + UTP (R00156, EC 2.7.4.6). Catalysed by nucleoside-diphosphate kinase: M493_11365.
Step 3: UTP => CTP. ATP + UTP + Ammonia <=> ADP + Orthophosphate + CTP (R00571, EC 6.3.4.2). Catalysed by CTP synthase: pyrG (M493_17730). Alternatively: ATP + UTP + L-Glutamine + H2O <=> ADP + Orthophosphate + CTP + L-Glutamate (R00573, EC 6.3.4.2). Catalysed by CTP synthase: pyrG.
Step 4: CTP <=> CDP. ATP + CDP <=> ADP + CTP (R00570, EC 2.7.4.6). Catalysed by nucleoside-diphosphate kinase: M493_11365.

[Reaction sequence 4]
Step 1: IMP => N6-(1,2-Dicarboxyethyl)-AMP. GTP + IMP + L-Aspartate <=> GDP + Orthophosphate + N6-(1,2-Dicarboxyethyl)-AMP (R01135, EC 6.3.4.4). Catalysed by adenylosuccinate synthase: M493_18260.
Step 2: N6-(1,2-Dicarboxyethyl)-AMP => AMP. N6-(1,2-Dicarboxyethyl)-AMP <=> Fumarate + AMP (R01083, EC 4.3.2.2). Catalysed by adenylosuccinate lyase: M493_01690.
Step 3: AMP <=> ADP. ATP + AMP <=> 2 ADP (R00127, EC 2.7.4.3). Catalysed by adenylate kinase: M493_00980.
Step 4: ADP <=> ATP. ATP + NDP <=> ADP + Nucleoside triphosphate (R00331, EC 2.7.4.6). Catalysed by nucleoside-diphosphate kinase: M493_11365.

[Reaction sequence 5 (genes listed for only part of it)]
Step 1: UDP <=> dUDP. Reaction R02018 (M493_12550, M493_14320), as in step 7 of reaction sequence 1.
Step 2: dUDP <=> dUTP. Reaction R02331 (M493_11365), as in step 8 of reaction sequence 1.
Step 3: dUTP => dUMP. Reaction R02100. No gene is listed for this step.
Step 4: dUMP => dTMP. dUMP + 5,10-Methylenetetrahydrofolate <=> Dihydrofolate + dTMP (R02101, EC 2.1.1.45). Catalysed by thymidylate synthase: M493_09175.
Step 5: dTMP => dTDP. ATP + dTMP <=> ADP + dTDP (R02094, EC 2.7.4.9). Catalysed by dTMP kinase: M493_00375.
Step 6: dTDP <=> dTTP. ATP + dTDP <=> ADP + dTTP (R02093, EC 2.7.4.6). Catalysed by nucleoside-diphosphate kinase: M493_11365.

[Reaction sequence 6 (genes listed for only part of it)]
Step 1: AMP => IMP. Reaction R00181. No gene is listed for this step.
Step 2: IMP => Inosine. IMP + H2O <=> Inosine + Orthophosphate (R01126, EC 3.1.3.5). Catalysed by 5'-nucleotidase: M493_09100, M493_15540.
Step 3: From the substrate of step 1: AMP => Adenosine. AMP + H2O <=> Adenosine + Orthophosphate (R00183, EC 3.1.3.5). Catalysed by 5'-nucleotidase: M493_09100, M493_15540.
Step 4: Adenosine => Inosine. Adenosine + H2O <=> Inosine + Ammonia (R01560, EC 3.5.4.4). Catalysed by purine-nucleoside/S-methyl-5'-thioadenosine phosphorylase / adenosine deaminase: M493_05740.
Step 5: Inosine <=> Hypoxanthine. Inosine + Orthophosphate <=> Hypoxanthine + alpha-D-Ribose 1-phosphate (R01863, EC 2.4.2.1). Catalysed by purine-nucleoside phosphorylase: M493_11910; purine-nucleoside phosphorylase: deoD (M493_08170); purine-nucleoside/S-methyl-5'-thioadenosine phosphorylase / adenosine deaminase: M493_05740.
Step 6: Hypoxanthine => Xanthine. Reaction R01768 or R01769. No gene is listed for this step.
Step 7: Xanthine => Urate. Reaction R02103 or R02107. No gene is listed for this step.

[Reaction sequence 7 (genes listed for only part of it)]
Step 1: GMP => Guanosine. GMP + H2O <=> Guanosine + Orthophosphate (R01227, EC 3.1.3.5). Catalysed by 5'-nucleotidase: M493_09100, M493_15540.
Step 2: Guanosine <=> Guanine. Guanosine + Orthophosphate <=> Guanine + alpha-D-Ribose 1-phosphate (R02147, EC 2.4.2.1). Catalysed by purine-nucleoside phosphorylase: M493_11910; purine-nucleoside phosphorylase: deoD; purine-nucleoside/S-methyl-5'-thioadenosine phosphorylase / adenosine deaminase: M493_05740.
Step 3: Guanine => Xanthine. Reaction R01676. No gene is listed for this step.
Step 4: Xanthine => Urate. Reaction R02103 or R02107. No gene is listed for this step.

[Further reactions]
- Adenine <=> AMP. AMP + Diphosphate <=> Adenine + 5-Phospho-alpha-D-ribose 1-diphosphate (R00190, EC 2.4.2.7). Catalysed by adenine phosphoribosyltransferase: M493_13370.
- Adenine => Hypoxanthine. Adenine + H2O <=> Hypoxanthine + Ammonia (R01244, EC 3.5.4.2). Catalysed by adenine deaminase: M493_01745, M493_10240.
- Hypoxanthine => IMP. IMP + Diphosphate <=> Hypoxanthine + 5-Phospho-alpha-D-ribose 1-diphosphate (R01132, EC 2.4.2.8). Catalysed by hypoxanthine phosphoribosyltransferase: M493_00580.
- dGMP => Deoxyguanosine. dGMP + H2O <=> Deoxyguanosine + Orthophosphate (R01968, EC 3.1.3.5). Catalysed by 5'-nucleotidase: M493_09100, M493_15540.
- Deoxyguanosine <=> Guanine. Deoxyguanosine + Orthophosphate <=> Guanine + 2-Deoxy-D-ribose 1-phosphate (R01969, EC 2.4.2.1). Catalysed by purine-nucleoside phosphorylase: M493_11910; purine-nucleoside phosphorylase: deoD.
- Guanine => GMP. GMP + Diphosphate <=> Guanine + 5-Phospho-alpha-D-ribose 1-diphosphate (R01229, EC 2.4.2.8). Catalysed by hypoxanthine phosphoribosyltransferase: M493_00580.
- dGMP <=> dGDP. ATP + dGMP <=> ADP + dGDP (R02090, EC 2.7.4.8). Catalysed by guanylate kinase: M493_05925.
- Uracil => UMP. UMP + Diphosphate <=> Uracil + 5-Phospho-alpha-D-ribose 1-diphosphate (R00966, EC 2.4.2.9). Catalysed by uracil phosphoribosyltransferase: upp (M493_17610); pyrimidine operon attenuation protein / uracil phosphoribosyltransferase: M493_05790.
- UMP => Uridine. UMP + H2O <=> Uridine + Orthophosphate (R00963, EC 3.1.3.5, 3.1.3.-). Catalysed by 5'-nucleotidase: M493_09100, M493_15540; pyrimidine 5'-nucleotidase: M493_12705.
- Uridine => UMP. ATP + Uridine <=> ADP + UMP (R00964, EC 2.7.1.48). Catalysed by uridine kinase: M493_13210.
- Uridine => UMP. GTP + Uridine <=> GDP + UMP (R00968, EC 2.7.1.48). Catalysed by uridine kinase: M493_13210.
- Uridine <=> Uracil. Uridine + Orthophosphate <=> Uracil + alpha-D-Ribose 1-phosphate (R01876, EC 2.4.2.2). Catalysed by pyrimidine-nucleoside phosphorylase: deoA (M493_11905).
- CMP => Cytidine. CMP + H2O <=> Cytidine + Orthophosphate (R00511, EC 3.1.3.5, 3.1.3.-). Catalysed by 5'-nucleotidase: M493_09100, M493_15540; pyrimidine 5'-nucleotidase: M493_12705.
- Cytidine => CMP. ATP + Cytidine <=> ADP + CMP (R00513, EC 2.7.1.48). Catalysed by uridine kinase: M493_13210.
- CMP <=> CDP. ATP + CMP <=> ADP + CDP (R00512, EC 2.7.4.25). Catalysed by CMP/dCMP kinase: M493_11490.
- Cytidine => CMP. GTP + Cytidine <=> GDP + CMP (R00517, EC 2.7.1.48). Catalysed by uridine kinase: M493_13210.
- Cytidine => Uridine. Cytidine + H2O <=> Uridine + Ammonia (R01878, EC 3.5.4.5). Catalysed by cytidine deaminase: M493_12915.
- Cytidine <=> Cytosine. Cytidine + Orthophosphate <=> Cytosine + alpha-D-Ribose 1-phosphate (R02296, EC 2.4.2.2). Catalysed by pyrimidine-nucleoside phosphorylase: deoA.
- dCMP => dUMP. dCMP + H2O <=> dUMP + Ammonia (R01663, EC 3.5.4.12). Catalysed by dCMP deaminase: M493_13050.
- dUMP => dUDP. ATP + dUMP <=> ADP + dUDP (R02098, EC 2.7.4.9). Catalysed by dTMP kinase: M493_00375.
- dUMP => Deoxyuridine. dUMP + H2O <=> Deoxyuridine + Orthophosphate (R02102, EC 3.1.3.5, 3.1.3.-). Catalysed by 5'-nucleotidase: M493_09100, M493_15540; pyrimidine 5'-nucleotidase: M493_12705.
- Deoxyuridine => dUMP. ATP + Deoxyuridine <=> ADP + dUMP (R02099, EC 2.7.1.21). Catalysed by thymidine kinase: M493_17670.
- dCMP => Deoxycytidine. dCMP + H2O <=> Deoxycytidine + Orthophosphate (R01664, EC 3.1.3.5, 3.1.3.-). Catalysed by 5'-nucleotidase: M493_09100, M493_15540; pyrimidine 5'-nucleotidase: M493_12705.
- dCMP <=> dCDP. ATP + dCMP <=> ADP + dCDP (R01665, EC 2.7.4.25). Catalysed by CMP/dCMP kinase: M493_11490.
- Deoxycytidine => Deoxyuridine. Deoxycytidine + H2O <=> Deoxyuridine + Ammonia (R02485, EC 3.5.4.5). Catalysed by cytidine deaminase: M493_12915.
- dTMP => Thymidine. dTMP + H2O <=> Thymidine + Orthophosphate (R01569, EC 3.1.3.5, 3.1.3.-). Catalysed by 5'-nucleotidase: M493_09100, M493_15540; pyrimidine 5'-nucleotidase: M493_12705.
- Thymidine => dTMP. ATP + Thymidine <=> ADP + dTMP (R01567, EC 2.7.1.21). Catalysed by thymidine kinase: M493_17670.
- Thymidine <=> Thymine. Thymidine + Orthophosphate <=> Thymine + 2-Deoxy-D-ribose 1-phosphate (R01570, EC 2.4.2.2). Catalysed by pyrimidine-nucleoside phosphorylase: deoA.
- dTTP => dTMP. dTTP + H2O <=> dTMP + Diphosphate (R11323, EC 3.6.1.-). Catalysed by nucleoside triphosphate pyrophosphatase: M493_13575.
- Adenosine <=> Adenine. Adenosine + Orthophosphate <=> Adenine + alpha-D-Ribose 1-phosphate (R01561, EC 2.4.2.1). Catalysed by purine-nucleoside phosphorylase: M493_11910; purine-nucleoside phosphorylase: deoD; purine-nucleoside/S-methyl-5'-thioadenosine phosphorylase / adenosine deaminase: M493_05740.
- Xanthine => Xanthosine 5'-phosphate. Xanthosine 5'-phosphate + Diphosphate <=> Xanthine + 5-Phospho-alpha-D-ribose 1-diphosphate (R02142, EC 2.4.2.8). Catalysed by hypoxanthine phosphoribosyltransferase: M493_00580.
- Xanthosine 5'-phosphate => Xanthosine. Xanthosine 5'-phosphate + H2O <=> Xanthosine + Orthophosphate (R02719, EC 3.1.3.5). Catalysed by 5'-nucleotidase: M493_09100, M493_15540.
- Xanthosine <=> Xanthine. Xanthosine + Orthophosphate <=> Xanthine + alpha-D-Ribose 1-phosphate (R02297, EC 2.4.2.1). Catalysed by purine-nucleoside phosphorylase: M493_11910; purine-nucleoside phosphorylase: deoD.
- UTP => UMP. UTP + H2O <=> UMP + Diphosphate (R00662, EC 3.6.1.-). Catalysed by nucleoside triphosphate pyrophosphatase: M493_13575.
- CTP => CMP. CTP + H2O <=> CMP + Diphosphate (R00515, EC 3.6.1.-). Catalysed by nucleoside triphosphate pyrophosphatase: M493_13575.
- XTP => Xanthosine 5'-phosphate. XTP + H2O <=> Xanthosine 5'-phosphate + Diphosphate (R02720, EC 3.6.1.66). Catalysed by XTP/dITP diphosphohydrolase: M493_13805.
- dIDP <=> dITP. ATP + dIDP <=> ADP + dITP (R03530, EC 2.7.4.6). Catalysed by nucleoside-diphosphate kinase: M493_11365.
- dITP => 2'-Deoxyinosine 5'-phosphate. dITP + H2O <=> 2'-Deoxyinosine 5'-phosphate + Diphosphate (R03531, EC 3.6.1.66). Catalysed by XTP/dITP diphosphohydrolase: M493_13805.
- 2'-Deoxyinosine 5'-phosphate => Deoxyinosine. 2'-Deoxyinosine 5'-phosphate + H2O <=> Deoxyinosine + Orthophosphate (R12958, EC 3.1.3.5). Catalysed by 5'-nucleotidase: M493_09100, M493_15540.
- Deoxyinosine <=> Hypoxanthine. Deoxyinosine + Orthophosphate <=> Hypoxanthine + 2-Deoxy-D-ribose 1-phosphate (R02748, EC 2.4.2.1). Catalysed by purine-nucleoside phosphorylase: M493_11910; purine-nucleoside phosphorylase: deoD.
- XTP => XDP. XTP + H2O <=> XDP + Orthophosphate (R12589, EC 3.6.1.73). Catalysed by inosine/xanthosine triphosphatase: yjjX (M493_14565).
- ITP => IDP. ITP + H2O <=> IDP + Orthophosphate (R00719, EC 3.6.1.73). Catalysed by inosine/xanthosine triphosphatase: yjjX.
- IDP <=> ITP. ATP + IDP <=> ADP + ITP (R00722, EC 2.7.4.6). Catalysed by nucleoside-diphosphate kinase: M493_11365.
- dAMP <=> dADP. ATP + dAMP <=> ADP + dADP (R01547, EC 2.7.4.3). Catalysed by adenylate kinase: M493_00980.
- dAMP => Deoxyadenosine. dAMP + H2O <=> Deoxyadenosine + Orthophosphate (R02088, EC 3.1.3.5). Catalysed by 5'-nucleotidase: M493_09100, M493_15540.
- Deoxyadenosine <=> Adenine. Deoxyadenosine + Orthophosphate <=> Adenine + 2-Deoxy-D-ribose 1-phosphate (R02557, EC 2.4.2.1). Catalysed by purine-nucleoside phosphorylase: M493_11910; purine-nucleoside phosphorylase: deoD.

The pathway described above: Nucleotide metabolism - Geobacillus genomosp. 3
KEGG pathway gjf01232
Class: Pathway map

[Modules complete in this genome]
- Adenine ribonucleotide biosynthesis, IMP => ADP,ATP (M00049)
- Guanine ribonucleotide biosynthesis, IMP => GDP,GTP (M00050)
- Pyrimidine ribonucleotide biosynthesis, UMP => UDP/UTP,CDP/CTP (M00052)
- Deoxyribonucleotide biosynthesis, ADP/GDP/CDP/UDP => dATP/dGTP/dCTP/dUTP (M00053)
